Lactobacillus sakei subsp. sakei DSM 20017 = JCM 1157 strain LT-13 (Tjmoutinho/Lactobacillus): Valine, leucine and isoleucine degradation
Organism: Latilactobacillus sakei subsp. sakei DSM 20017 = JCM 1157
4 reactions and 1 gene.
The model file names no subsystems; reactions are grouped by the subsystem or pathway that their identifiers have in BiGG, VMH, KEGG or MetaCyc, so a group may be only a fragment of its pathway.

- Acetyl-CoA + Propionyl-CoA ⇌ CoA + 2-Methylacetoacetyl-CoA in the cytosol. acetyl-CoA:propanoyl-CoA 2-C-acetyltransferase (EC 2.3.1.16, 2.3.1.9), encoded by 1423833_._5_._peg_._950.
- NADH + H+ + 2-Methylacetoacetyl-CoA → NAD + 2-methyl-3-hydroxy-butyryl-CoA in the cytosol. (2S,3S)-3-hydroxy-2-methylbutanoyl-CoA:NAD+ oxidoreductase (EC 1.1.1.178, 1.1.1.35), no gene assigned.
- 2-methyl-3-hydroxy-butyryl-CoA → H2O + Tiglyl-CoA in the cytosol. (2S,3S)-3-Hydroxy-2-methylbutanoyl-CoA hydro-liase (EC 4.2.1.17), no gene assigned.
- 2-Oxoglutarate + L-Leucine → L-Glutamate + 4MOP in the cytosol. L-Leucine:2-oxoglutarate aminotransferase (EC 2.6.1.42, 2.6.1.6, 2.6.1.67), no gene assigned.